A KEGG organism pathway
Organism: Thalassospira xiamenensis (Prokaryotes > Bacteria > Alphaproteobacteria > Thalassospira) (part 5 of 9)
Projected from a reference pathway through KEGG orthologs, so not all of it need apply to this organism.

[Reaction sequence 72]
Step 9: Thiamin monophosphate <=> Thiamin diphosphate. ATP + Thiamin monophosphate <=> ADP + Thiamin diphosphate (R00617, EC 2.7.4.16). Catalysed by thiamine-monophosphate kinase: TH3_09985.

[Reaction sequence 73]
Step 1: L-Tyrosine <=> 3-(4-Hydroxyphenyl)pyruvate. L-Tyrosine + 2-Oxoglutarate <=> 3-(4-Hydroxyphenyl)pyruvate + L-Glutamate (R00734, EC 2.6.1.1, 2.6.1.9). Catalysed by aspartate aminotransferase: TH3_16445; histidinol-phosphate aminotransferase: TH3_17770.
Step 2: 3-(4-Hydroxyphenyl)pyruvate <=> Homogentisate. 3-(4-Hydroxyphenyl)pyruvate + Oxygen <=> Homogentisate + CO2 (R02521, EC 1.13.11.27). Catalysed by 4-hydroxyphenylpyruvate dioxygenase: TH3_02405.
Step 3: Homogentisate <=> 4-Maleylacetoacetate. Homogentisate + Oxygen <=> 4-Maleylacetoacetate (R02519, EC 1.13.11.5). Catalysed by homogentisate 1,2-dioxygenase: TH3_02440, TH3_17020.
Step 4: 4-Maleylacetoacetate <=> 4-Fumarylacetoacetate (R03181, EC 5.2.1.2). Catalysed by maleylacetoacetate isomerase: TH3_02450.
Step 5: 4-Fumarylacetoacetate <=> Acetoacetate + Fumarate. Acetoacetate + Fumarate <=> 4-Fumarylacetoacetate + H2O (R01364, EC 3.7.1.2). Catalysed by fumarylacetoacetate (FAA) hydrolase: TH3_02445.

[Reaction sequence 74 (genes listed for only part of it)]
Step 1: D-Erythrose 4-phosphate <=> 4-Phospho-D-erythronate. Reaction R01825. No gene is listed for this step.
Step 2: 4-Phospho-D-erythronate <=> 2-Oxo-3-hydroxy-4-phosphobutanoate. Reaction R04210. No gene is listed for this step.
Step 3: 2-Oxo-3-hydroxy-4-phosphobutanoate <=> O-Phospho-4-hydroxy-L-threonine. O-Phospho-4-hydroxy-L-threonine + 2-Oxoglutarate <=> 2-Oxo-3-hydroxy-4-phosphobutanoate + L-Glutamate (R05085, EC 2.6.1.52). Catalysed by phosphoserine aminotransferase: TH3_08605.
Step 4: O-Phospho-4-hydroxy-L-threonine <=> 2-Amino-3-oxo-4-phosphonooxybutyrate. O-Phospho-4-hydroxy-L-threonine + NAD+ <=> 2-Amino-3-oxo-4-phosphonooxybutyrate + NADH + H+ (R05681, EC 1.1.1.262). Catalysed by 4-hydroxythreonine-4-phosphate dehydrogenase: pdxA (TH3_12260).
Step 5: 2-Amino-3-oxo-4-phosphonooxybutyrate <=> 3-Amino-2-oxopropyl phosphate. 2-Amino-3-oxo-4-phosphonooxybutyrate <=> 3-Amino-2-oxopropyl phosphate + CO2 (R07406, EC 1.1.1.262). Catalysed by 4-hydroxythreonine-4-phosphate dehydrogenase: pdxA.
Step 6: 3-Amino-2-oxopropyl phosphate <=> Pyridoxine phosphate. 3-Amino-2-oxopropyl phosphate + 1-Deoxy-D-xylulose 5-phosphate <=> Pyridoxine phosphate + Orthophosphate + 2 H2O (R05838, EC 2.6.99.2). Catalysed by pyridoxine 5-phosphate synthase: TH3_10210.
Step 7: Pyridoxine phosphate <=> Pyridoxal phosphate. Pyridoxine phosphate + Oxygen <=> Hydrogen peroxide + Pyridoxal phosphate (R00278, EC 1.4.3.5). Catalysed by pyridoxamine 5'-phosphate oxidase: TH3_06745.

[Reaction sequence 75 (genes listed for only part of it)]
Step 1: Xanthine <=> Urate. Reaction R02103 (TH3_18380, TH3_18375), as in step 7 of reaction sequence 22.
Step 2: Urate <=> 5-Hydroxyisourate. Reaction R02106 or R09514. No gene is listed for this step.
Step 3: 5-Hydroxyisourate <=> 5-Hydroxy-2-oxo-4-ureido-2,5-dihydro-1H-imidazole-5-carboxylate. 5-Hydroxyisourate + H2O <=> 5-Hydroxy-2-oxo-4-ureido-2,5-dihydro-1H-imidazole-5-carboxylate (R06601, EC 3.5.2.17). Catalysed by 5-hydroxyisourate hydrolase: TH3_18385.
Step 4: 5-Hydroxy-2-oxo-4-ureido-2,5-dihydro-1H-imidazole-5-carboxylate <=> (S)-Allantoin. 5-Hydroxy-2-oxo-4-ureido-2,5-dihydro-1H-imidazole-5-carboxylate <=> (S)-Allantoin + CO2 (R06604, EC 4.1.1.97). Catalysed by 2-oxo-4-hydroxy-4-carboxy-5-ureidoimidazoline decarboxylase: TH3_18395.
Step 5: (S)-Allantoin <=> Allantoate. (S)-Allantoin + H2O <=> Allantoate (R02425, EC 3.5.2.5). Catalysed by allantoinase: TH3_18390.
Step 6: Allantoate <=> Urea. Allantoate + H2O <=> (S)-Ureidoglycolate + Urea (R02422, EC 3.5.3.4). Catalysed by allantoicase: TH3_18400.

[Reaction sequence 76 (genes listed for only part of it)]
Step 1: Betaine <=> N,N-Dimethylglycine. Betaine + NADH + H+ + Oxygen <=> N,N-Dimethylglycine + NAD+ + Formaldehyde + H2O (R13016, EC 1.14.13.251). Catalysed by glycine betaine monooxygenase A: TH3_12955; glycine betaine monooxygenase B: TH3_12960.
Step 2: N,N-Dimethylglycine <=> Sarcosine. Reaction R01564 or R01565 or R13028. No gene is listed for this step.
Step 3: Sarcosine <=> Glycine. Sarcosine + H2O + Oxygen <=> Glycine + Formaldehyde + Hydrogen peroxide (R00610, EC 1.5.3.1). Catalysed by sarcosine oxidase, subunit alpha: TH3_16130; sarcosine oxidase, subunit beta: TH3_16120; sarcosine oxidase, subunit delta: TH3_16125; sarcosine oxidase, subunit gamma: TH3_16135. Alternatively: Sarcosine + Tetrahydrofolate + Oxygen <=> Glycine + 5,10-Methylenetetrahydrofolate + Hydrogen peroxide (R12967, EC 1.5.3.24). Catalysed by sarcosine oxidase, subunit alpha: TH3_16130; sarcosine oxidase, subunit beta: TH3_16120; sarcosine oxidase, subunit delta: TH3_16125; sarcosine oxidase, subunit gamma: TH3_16135.
Step 4: Glycine <=> L-Serine. Reaction R00945 (TH3_10020), as in step 1 of reaction sequence 68.
Step 5: L-Serine <=> Pyruvate. L-Serine <=> Pyruvate + Ammonia (R00220, EC 4.3.1.17, 4.3.1.19). Catalysed by L-serine dehydratase: TH3_01840, TH3_10830; threonine dehydratase: eutB (TH3_02600), TH3_08355, TH3_08585, TH3_10135.

[Reaction sequence 77 (genes listed for only part of it)]
Step 1: D-Glucuronate <=> D-Fructuronate. Reaction R01482. No gene is listed for this step.
Step 2: D-Fructuronate <=> D-Mannonate. D-Mannonate + NAD+ <=> D-Fructuronate + NADH + H+ (R02454, EC 1.1.1.57). Catalysed by fructuronate reductase: TH3_02305.
Step 3: D-Mannonate <=> 2-Dehydro-3-deoxy-D-gluconate. D-Mannonate <=> 2-Dehydro-3-deoxy-D-gluconate + H2O (R05606, EC 4.2.1.8). Catalysed by mannonate dehydratase: TH3_02300.
Step 4: 2-Dehydro-3-deoxy-D-gluconate <=> 2-Dehydro-3-deoxy-6-phospho-D-gluconate. ATP + 2-Dehydro-3-deoxy-D-gluconate <=> ADP + 2-Dehydro-3-deoxy-6-phospho-D-gluconate (R01541, EC 2.7.1.45). Catalysed by 2-dehydro-3-deoxygluconokinase: TH3_10985.
Step 5: 2-Dehydro-3-deoxy-6-phospho-D-gluconate <=> Pyruvate + D-Glyceraldehyde 3-phosphate. Reaction R05605 (TH3_05755), as in step 4 of reaction sequence 34.

[Reaction sequence 78 (genes listed for only part of it)]
Step 1: L-Valine <=> 3-Methyl-2-oxobutanoic acid. Reaction R01214 (TH3_04650, TH3_09435, TH3_16630), as in step 5 of reaction sequence 5.
Step 2: 3-Methyl-2-oxobutanoic acid <=> 2-Dehydropantoate. 5,10-Methylenetetrahydrofolate + 3-Methyl-2-oxobutanoic acid + H2O <=> Tetrahydrofolate + 2-Dehydropantoate (R01226, EC 2.1.2.11). Catalysed by 3-methyl-2-oxobutanoate hydroxymethyltransferase: panB (TH3_01715).
Step 3: 2-Dehydropantoate <=> (R)-Pantoate. (R)-Pantoate + NADP+ <=> 2-Dehydropantoate + NADPH + H+ (R02472, EC 1.1.1.169). Catalysed by 2-dehydropantoate 2-reductase: TH3_16990.
Step 4: New starting compound: L-Aspartate <=> beta-Alanine. Reaction R00489. No gene is listed for this step.
Step 5: (R)-Pantoate + beta-Alanine <=> Pantothenate. ATP + (R)-Pantoate + beta-Alanine <=> AMP + Diphosphate + Pantothenate (R02473, EC 6.3.2.1). Catalysed by pantoate--beta-alanine ligase: TH3_01710.

[Reaction sequence 79]
Step 1: Sulfate <=> Adenylyl sulfate. ATP + Sulfate <=> Diphosphate + Adenylyl sulfate (R00529, EC 2.7.7.4). Catalysed by bifunctional enzyme CysN/CysC: TH3_12785; sulfate adenylyltransferase subunit 2: TH3_12780.
Step 2: Adenylyl sulfate <=> 3'-Phosphoadenylyl sulfate. ATP + Adenylyl sulfate <=> ADP + 3'-Phosphoadenylyl sulfate (R00509, EC 2.7.1.25). Catalysed by bifunctional enzyme CysN/CysC: TH3_12785.
Step 3: 3'-Phosphoadenylyl sulfate <=> Sulfite. Thioredoxin + 3'-Phosphoadenylyl sulfate <=> Thioredoxin disulfide + Sulfite + Adenosine 3',5'-bisphosphate (R02021, EC 1.8.4.8). Catalysed by phosphoadenosine phosphosulfate reductase: TH3_03330.
Step 4: Sulfite <=> Hydrogen sulfide. Hydrogen sulfide + 3 NADP+ + 3 H2O <=> Sulfite + 3 NADPH + 3 H+ (R00858, EC 1.8.1.2). Catalysed by sulfite reductase (NADPH) hemoprotein beta-component: TH3_12195.

[Reaction sequence 80 (genes listed for only part of it)]
Step 1: D-Galactonate <=> 2-Dehydro-3-deoxy-D-galactonate. Reaction R03033. No gene is listed for this step.
Step 2: 2-Dehydro-3-deoxy-D-galactonate <=> 2-Dehydro-3-deoxy-6-phospho-D-galactonate. ATP + 2-Dehydro-3-deoxy-D-galactonate <=> ADP + 2-Dehydro-3-deoxy-6-phospho-D-galactonate (R03387, EC 2.7.1.58). Catalysed by 2-dehydro-3-deoxygalactonokinase: TH3_12945.
Step 3: 2-Dehydro-3-deoxy-6-phospho-D-galactonate <=> D-Glyceraldehyde 3-phosphate. 2-Dehydro-3-deoxy-6-phospho-D-galactonate <=> Pyruvate + D-Glyceraldehyde 3-phosphate (R01064, EC 4.1.2.21). Catalysed by 2-dehydro-3-deoxyphosphogalactonate aldolase: TH3_12940.
Step 4: D-Glyceraldehyde 3-phosphate <=> 3-Phospho-D-glyceroyl phosphate. Reaction R01061 (TH3_07085), as in step 6 of reaction sequence 8.
Step 5: 3-Phospho-D-glyceroyl phosphate <=> 3-Phospho-D-glycerate. Reaction R01512 (pgk), as in step 7 of reaction sequence 8.

[Reaction sequence 81]
Step 1: Chorismate <=> Prephenate (R01715, EC 5.4.99.5). Catalysed by chorismate mutase / prephenate dehydratase: TH3_17775.
Step 2: Prephenate <=> 3-(4-Hydroxyphenyl)pyruvate. Prephenate + NAD+ <=> 3-(4-Hydroxyphenyl)pyruvate + CO2 + NADH + H+ (R01728, EC 1.3.1.12). Catalysed by cyclohexadieny/prephenate dehydrogenase: TH3_17765; prephenate dehydrogenase: TH3_10725.
Step 3: 3-(4-Hydroxyphenyl)pyruvate <=> L-Tyrosine. Reaction R00734 (TH3_16445, TH3_17770), as in step 1 of reaction sequence 73.

[Reaction sequence 82 (genes listed for only part of it)]
Step 1: L-Glutamate <=> 4-Aminobutanoate. Reaction R00261. No gene is listed for this step.
Step 2: 4-Aminobutanoate <=> Succinate semialdehyde. 4-Aminobutanoate + Pyruvate <=> Succinate semialdehyde + L-Alanine (R10178, EC 2.6.1.96). Catalysed by 4-aminobutyrate---pyruvate transaminase: TH3_06800.
Step 3: Succinate semialdehyde <=> Succinate. Succinate semialdehyde + NAD+ + H2O <=> Succinate + NADH + H+ (R00713, EC 1.2.1.16). Catalysed by succinate-semialdehyde dehydrogenase / glutarate-semialdehyde dehydrogenase: TH3_02225, gabD (TH3_05675), TH3_13330. Alternatively: Succinate semialdehyde + NADP+ + H2O <=> Succinate + NADPH + H+ (R00714, EC 1.2.1.16, 1.2.1.79). Catalysed by succinate-semialdehyde dehydrogenase / glutarate-semialdehyde dehydrogenase: TH3_02225, gabD, TH3_13330.

[Reaction sequence 83 (genes listed for only part of it)]
Step 1: L-Methionine <=> S-Adenosyl-L-methionine. Orthophosphate + Diphosphate + S-Adenosyl-L-methionine <=> ATP + L-Methionine + H2O (R00177, EC 2.5.1.6). Catalysed by S-adenosylmethionine synthetase: TH3_20420.
Step 2: S-Adenosyl-L-methionine <=> S-Adenosyl-L-homocysteine. S-Adenosyl-L-methionine + DNA cytosine <=> S-Adenosyl-L-homocysteine + 5-Methylcytosine in DNA (R04858, EC 2.1.1.37). Catalysed by DNA (cytosine-5)-methyltransferase 1: TH3_21848.
Step 3: S-Adenosyl-L-homocysteine <=> L-Homocysteine. S-Adenosyl-L-homocysteine + H2O <=> Adenosine + L-Homocysteine (R00192, EC 3.13.2.1). Catalysed by adenosylhomocysteinase: TH3_00360, TH3_17615.
Step 4: L-Serine + L-Homocysteine <=> L-Cystathionine. Reaction R01290. No gene is listed for this step.

[Reaction sequence 84 (genes listed for only part of it)]
Step 1: D-Ribulose 5-phosphate <=> D-Arabinose 5-phosphate. D-Arabinose 5-phosphate <=> D-Ribulose 5-phosphate (R01530, EC 5.3.1.13). Catalysed by arabinose-5-phosphate isomerase: TH3_19725.
Step 2: D-Arabinose 5-phosphate <=> 3-Deoxy-D-manno-octulosonate 8-phosphate. 3-Deoxy-D-manno-octulosonate 8-phosphate + Orthophosphate <=> Phosphoenolpyruvate + D-Arabinose 5-phosphate + H2O (R03254, EC 2.5.1.55). Catalysed by 2-dehydro-3-deoxyphosphooctonate aldolase (KDO 8-P synthase): TH3_10340.
Step 3: 3-Deoxy-D-manno-octulosonate 8-phosphate <=> 3-Deoxy-D-manno-octulosonate. Reaction R03350. No gene is listed for this step.
Step 4: 3-Deoxy-D-manno-octulosonate <=> CMP-3-deoxy-D-manno-octulosonate. CTP + 3-Deoxy-D-manno-octulosonate <=> Diphosphate + CMP-3-deoxy-D-manno-octulosonate (R03351, EC 2.7.7.38). Catalysed by 3-deoxy-manno-octulosonate cytidylyltransferase (CMP-KDO synthetase): TH3_18575.

[Reaction sequence 85 (genes listed for only part of it)]
Step 1: Tetrahydrofolate <=> 5,10-Methylenetetrahydrofolate. Reaction R00945 (TH3_10020), as in step 1 of reaction sequence 68.
Step 2: 5,10-Methylenetetrahydrofolate <=> 5,10-Methenyltetrahydrofolate. 5,10-Methylenetetrahydrofolate + NADP+ <=> 5,10-Methenyltetrahydrofolate + NADPH (R01220, EC 1.5.1.5). Catalysed by methylenetetrahydrofolate dehydrogenase (NADP+) / methenyltetrahydrofolate cyclohydrolase: TH3_01555.
Step 3: 5,10-Methenyltetrahydrofolate <=> 10-Formyltetrahydrofolate. 5,10-Methenyltetrahydrofolate + H2O <=> 10-Formyltetrahydrofolate + H+ (R01655, EC 3.5.4.9). Catalysed by methylenetetrahydrofolate dehydrogenase (NADP+) / methenyltetrahydrofolate cyclohydrolase: TH3_01555.
Step 4: 10-Formyltetrahydrofolate <=> Tetrahydrofolate. Reaction R00943. No gene is listed for this step.

[Reaction sequence 86 (genes listed for only part of it)]
Step 1: Pyruvate <=> (R)-2-Methylmalate. Reaction R07399. No gene is listed for this step.
Step 2: (R)-2-Methylmalate <=> 2-Methylmaleate. (R)-2-Methylmalate <=> 2-Methylmaleate + H2O (R03896, EC 4.2.1.35). Catalysed by 3-isopropylmalate/(R)-2-methylmalate dehydratase large subunit: TH3_01680; 3-isopropylmalate/(R)-2-methylmalate dehydratase small subunit: TH3_01670.
Step 3: 2-Methylmaleate <=> D-erythro-3-Methylmalate. 2-Methylmaleate + H2O <=> D-erythro-3-Methylmalate (R03898, EC 4.2.1.35). Catalysed by 3-isopropylmalate/(R)-2-methylmalate dehydratase large subunit: TH3_01680; 3-isopropylmalate/(R)-2-methylmalate dehydratase small subunit: TH3_01670.
Step 4: D-erythro-3-Methylmalate <=> 2-Oxobutanoate. 2-Oxobutanoate + CO2 + NADH + H+ <=> D-erythro-3-Methylmalate + NAD+ (R00994, EC 1.1.1.85). Catalysed by 3-isopropylmalate dehydrogenase: TH3_01665.

[Reaction sequence 87 (genes listed for only part of it)]
Step 1: L-Arginine <=> N2-Succinyl-L-arginine. Succinyl-CoA + L-Arginine <=> CoA + N2-Succinyl-L-arginine (R00832, EC 2.3.1.109). Catalysed by arginine N-succinyltransferase: TH3_12755.
Step 2: N2-Succinyl-L-arginine <=> N2-Succinyl-L-ornithine. N2-Succinyl-L-arginine + 2 H2O <=> N2-Succinyl-L-ornithine + CO2 + 2 Ammonia (R04189, EC 3.5.3.23). Catalysed by succinylarginine dihydrolase: TH3_12765.
Step 3: N2-Succinyl-L-ornithine <=> N-Succinyl-L-glutamate 5-semialdehyde. Reaction R04217. No gene is listed for this step.
Step 4: N-Succinyl-L-glutamate 5-semialdehyde <=> N-Succinyl-L-glutamate. N-Succinyl-L-glutamate 5-semialdehyde + NAD+ + H2O <=> N-Succinyl-L-glutamate + NADH + H+ (R05049, EC 1.2.1.71). Catalysed by succinylglutamic semialdehyde dehydrogenase: astD (TH3_12760).
Step 5: N-Succinyl-L-glutamate <=> L-Glutamate. Reaction R00411. No gene is listed for this step.

[Reaction sequence 88 (genes listed for only part of it)]
Step 1: Hydroxyproline <=> cis-4-Hydroxy-D-proline (R03296, EC 5.1.1.8). Catalysed by 4-hydroxyproline epimerase: TH3_13285.
Step 2: cis-4-Hydroxy-D-proline <=> 1-Pyrroline-4-hydroxy-2-carboxylate. Reaction R11428. No gene is listed for this step.
Step 3: 1-Pyrroline-4-hydroxy-2-carboxylate <=> 2,5-Dioxopentanoate. 1-Pyrroline-4-hydroxy-2-carboxylate + H2O <=> 2,5-Dioxopentanoate + Ammonia (R02280, EC 3.5.4.22). Catalysed by 1-pyrroline-4-hydroxy-2-carboxylate deaminase: TH3_13295.
Step 4: 2,5-Dioxopentanoate <=> 2-Oxoglutarate. 2,5-Dioxopentanoate + NADP+ + H2O <=> 2-Oxoglutarate + NADPH + H+ (R00264, EC 1.2.1.26, 1.2.1.3). Catalysed by aldehyde dehydrogenase (NAD+): TH3_10130, TH3_17320; 2,5-dioxopentanoate dehydrogenase: TH3_13700, TH3_19410.

[Reaction sequence 89 (genes listed for only part of it)]
Step 1: 5-(2-Hydroxyethyl)-4-methylthiazole <=> 4-Methyl-5-(2-phosphooxyethyl)thiazole. Reaction R04448. No gene is listed for this step.
Step 2: New starting compound: 4-Amino-5-hydroxymethyl-2-methylpyrimidine <=> 4-Amino-2-methyl-5-(phosphooxymethyl)pyrimidine. ATP + 4-Amino-5-hydroxymethyl-2-methylpyrimidine <=> ADP + 4-Amino-2-methyl-5-(phosphooxymethyl)pyrimidine (R03471, EC 2.7.1.49). Catalysed by hydroxymethylpyrimidine/phosphomethylpyrimidine kinase: TH3_07220.
Step 3: 4-Amino-2-methyl-5-(phosphooxymethyl)pyrimidine <=> 4-Amino-5-hydroxymethyl-2-methylpyrimidine diphosphate. Reaction R04509 (TH3_07220), as in step 7 of reaction sequence 72.
Step 4: 4-Amino-5-hydroxymethyl-2-methylpyrimidine diphosphate + 4-Methyl-5-(2-phosphooxyethyl)thiazole <=> Thiamin monophosphate. 4-Amino-5-hydroxymethyl-2-methylpyrimidine diphosphate + 4-Methyl-5-(2-phosphooxyethyl)thiazole <=> Diphosphate + Thiamin monophosphate (R03223, EC 2.5.1.3). Catalysed by thiamine-phosphate pyrophosphorylase: TH3_07075, TH3_19900.

[Reaction sequence 90 (genes listed for only part of it)]
Step 1: 1,6-Anhydro-N-acetyl-beta-muramate <=> N-Acetylmuramic acid 6-phosphate. ATP + 1,6-Anhydro-N-acetyl-beta-muramate + H2O <=> ADP + N-Acetylmuramic acid 6-phosphate (R12755, EC 2.7.1.170). Catalysed by anhydro-N-acetylmuramic acid kinase: anmK (TH3_11860).
Step 2: N-Acetylmuramic acid 6-phosphate <=> N-Acetylmuramate. Reaction R11785. No gene is listed for this step.
Step 3: N-Acetylmuramate <=> N-Acetylmuramic acid alpha-1-phosphate. N-Acetylmuramate + ATP <=> N-Acetylmuramic acid alpha-1-phosphate + ADP (R11024, EC 2.7.1.221). Catalysed by N-acetylmuramate 1-kinase: TH3_19015.
Step 4: N-Acetylmuramic acid alpha-1-phosphate <=> UDP-N-acetylmuramate. N-Acetylmuramic acid alpha-1-phosphate + UTP <=> UDP-N-acetylmuramate + Diphosphate (R11025, EC 2.7.7.99). Catalysed by N-acetyl-alpha-D-muramate 1-phosphate uridylyltransferase: TH3_19010.

[Reaction sequence 91 (genes listed for only part of it)]
Step 1: Dimethylallyl diphosphate + Isopentenyl diphosphate <=> Geranyl diphosphate. Dimethylallyl diphosphate + Isopentenyl diphosphate <=> Diphosphate + Geranyl diphosphate (R01658, EC 2.5.1.1). Catalysed by farnesyl diphosphate synthase: TH3_06580.
Step 2: Geranyl diphosphate + Isopentenyl diphosphate <=> trans,trans-Farnesyl diphosphate. Geranyl diphosphate + Isopentenyl diphosphate <=> Diphosphate + trans,trans-Farnesyl diphosphate (R02003, EC 2.5.1.10). Catalysed by farnesyl diphosphate synthase: TH3_06580.
Step 3: trans,trans-Farnesyl diphosphate + Isopentenyl diphosphate <=> Geranylgeranyl diphosphate. Reaction R02061. No gene is listed for this step.

[Reaction sequence 92 (genes listed for only part of it)]
Step 1: D-Galactose <=> alpha-D-Galactose (R10619, EC 5.1.3.3). Catalysed by aldose 1-epimerase: TH3_11370, TH3_13625.
Step 2: alpha-D-Galactose <=> alpha-D-Galactose 1-phosphate. Reaction R01092. No gene is listed for this step.
Step 3: alpha-D-Galactose 1-phosphate + UDP-glucose <=> UDP-alpha-D-galactose + D-Glucose 1-phosphate. Reaction R00955. No gene is listed for this step.
Step 4: UDP-alpha-D-galactose <=> UDP-glucose. UDP-glucose <=> UDP-alpha-D-galactose (R00291, EC 5.1.3.2). Catalysed by UDP-glucose 4-epimerase: TH3_08710, TH3_19805.

[Reaction sequence 93 (genes listed for only part of it)]
Step 1: L-Lysine <=> N6-Hydroxy-L-lysine. L-Lysine + Oxygen + NADPH + H+ <=> N6-Hydroxy-L-lysine + NADP+ + H2O (R00448, EC 1.14.13.59). Catalysed by lysine N6-hydroxylase: TH3_13065.
Step 2: N6-Hydroxy-L-lysine <=> N6-Acetyl-N6-hydroxy-L-lysine. Acetyl-CoA + N6-Hydroxy-L-lysine <=> CoA + N6-Acetyl-N6-hydroxy-L-lysine (R03168, EC 2.3.1.102). Catalysed by acetyl CoA:N6-hydroxylysine acetyl transferase: TH3_13075.
Step 3: N6-Acetyl-N6-hydroxy-L-lysine + Citrate <=> N2-Citryl-N6-acetyl-N6-hydroxy-L-lysine. Reaction R10090. No gene is listed for this step.
Step 4: N2-Citryl-N6-acetyl-N6-hydroxy-L-lysine <=> Aerobactin. Reaction R10091. No gene is listed for this step.

[Reaction sequence 94 (genes listed for only part of it)]
Step 1: Sedoheptulose 7-phosphate <=> D-glycero-alpha-D-manno-Heptose 7-phosphate (R09769, EC 5.3.1.28). Catalysed by D-sedoheptulose 7-phosphate isomerase: TH3_20650.
Step 2: D-glycero-alpha-D-manno-Heptose 7-phosphate <=> D-glycero-alpha-D-manno-Heptose 1,7-bisphosphate. Reaction R09770. No gene is listed for this step.
Step 3: D-glycero-alpha-D-manno-Heptose 1,7-bisphosphate <=> D-glycero-alpha-D-manno-Heptose 1-phosphate. D-glycero-alpha-D-manno-Heptose 1,7-bisphosphate + H2O <=> D-glycero-alpha-D-manno-Heptose 1-phosphate + Orthophosphate (R09771, EC 3.1.3.83). Catalysed by D-glycero-D-manno-heptose 1,7-bisphosphate phosphatase: TH3_07235.
Step 4: D-glycero-alpha-D-manno-Heptose 1-phosphate <=> GDP-D-glycero-alpha-D-manno-heptose. Reaction R09772. No gene is listed for this step.

[Reaction sequence 95 (genes listed for only part of it)]
Step 1: UDP-N-acetyl-alpha-D-glucosamine <=> UDP-N-acetyl-2-amino-2-deoxy-D-glucuronate. UDP-N-acetyl-alpha-D-glucosamine + 2 NAD+ + H2O <=> UDP-N-acetyl-2-amino-2-deoxy-D-glucuronate + 2 NADH + 2 H+ (R00421, EC 1.1.1.136). Catalysed by UDP-N-acetyl-D-glucosamine/UDP-N-acetyl-D-galactosamine dehydrogenase: TH3_04385.
Step 2: UDP-N-acetyl-2-amino-2-deoxy-D-glucuronate <=> UDP-N-acetyl-D-galactosaminuronic acid. Reaction R08706. No gene is listed for this step.
Step 3: From the substrate of step 1: UDP-N-acetyl-alpha-D-glucosamine <=> UDP-N-acetyl-D-galactosamine. Reaction R00418. No gene is listed for this step.
Step 4: UDP-N-acetyl-D-galactosamine <=> UDP-N-acetyl-D-galactosaminuronic acid. UDP-N-acetyl-D-galactosamine + 2 NAD+ + H2O <=> UDP-N-acetyl-D-galactosaminuronic acid + 2 NADH + 2 H+ (R06894, EC 1.1.1.-). Catalysed by UDP-N-acetyl-D-glucosamine/UDP-N-acetyl-D-galactosamine dehydrogenase: TH3_04385.

[Further reactions]
- 2-Hydroxy-2,4-pentadienoate <=> 4-Hydroxy-2-oxopentanoate. 2-Hydroxy-2,4-pentadienoate + H2O <=> 4-Hydroxy-2-oxopentanoate (R02601, EC 4.2.1.80). Catalysed by 2-keto-4-pentenoate hydratase: TH3_13610.
- 4-Hydroxy-2-oxopentanoate <=> Pyruvate + Acetaldehyde. Acetaldehyde + Pyruvate <=> 4-Hydroxy-2-oxopentanoate (R00750, EC 4.1.3.39). Catalysed by 4-hydroxy-2-oxovalerate/4-hydroxy-2-oxohexanoate aldolase: TH3_21418.
- Acetaldehyde <=> Acetyl-CoA. Acetaldehyde + CoA + NAD+ <=> Acetyl-CoA + NADH + H+ (R00228, EC 1.2.1.10). Catalysed by acetaldehyde/propanal dehydrogenase: TH3_21413.
- 4-Hydroxy-2-oxohexanoic acid <=> Pyruvate + Propanal. Propanal + Pyruvate <=> 4-Hydroxy-2-oxohexanoic acid (R05298, EC 4.1.3.43). Catalysed by 4-hydroxy-2-oxovalerate/4-hydroxy-2-oxohexanoate aldolase: TH3_21418.
- Propanal <=> Propanoyl-CoA. Propanal + NAD+ + CoA <=> Propanoyl-CoA + NADH + H+ (R09097, EC 1.2.1.87). Catalysed by acetaldehyde/propanal dehydrogenase: TH3_21413.
- 3-Oxo-OPC8-CoA <=> OPC6-CoA. OPC6-CoA + Acetyl-CoA <=> CoA + 3-Oxo-OPC8-CoA (R07891, EC 2.3.1.16). Catalysed by acetyl-CoA acyltransferase: TH3_19295.
- 3-Oxo-OPC6-CoA <=> OPC4-CoA. OPC4-CoA + Acetyl-CoA <=> CoA + 3-Oxo-OPC6-CoA (R07895, EC 2.3.1.16). Catalysed by acetyl-CoA acyltransferase: TH3_19295.
- 3-Oxo-OPC4-CoA <=> (+)-7-Isojasmonic acid CoA. (+)-7-Isojasmonic acid CoA + Acetyl-CoA <=> CoA + 3-Oxo-OPC4-CoA (R07899, EC 2.3.1.16). Catalysed by acetyl-CoA acyltransferase: TH3_19295.
- Pyruvate <=> Oxaloacetate. ATP + Pyruvate + HCO3- <=> ADP + Orthophosphate + Oxaloacetate (R00344, EC 6.4.1.1). Catalysed by pyruvate carboxylase: TH3_17895.
- 2-Oxoglutarate <=> L-Glutamate. L-Glutamate + NADP+ + H2O <=> 2-Oxoglutarate + Ammonia + NADPH + H+ (R00248, EC 1.4.1.13). Catalysed by glutamate synthase (NADPH) large chain: TH3_17955; glutamate synthase (NADPH) small chain: TH3_17960.
- 5'-Methylthioadenosine <=> 5-Methylthio-D-ribose. 5'-Methylthioadenosine + H2O <=> Adenine + 5-Methylthio-D-ribose (R01401, EC 3.2.2.9). Catalysed by adenosylhomocysteine nucleosidase: TH3_19565.
- 5'-Methylthioadenosine <=> S-Methyl-5-thio-D-ribose 1-phosphate. 5'-Methylthioadenosine + Orthophosphate <=> Adenine + S-Methyl-5-thio-D-ribose 1-phosphate (R01402, EC 2.4.2.28). Catalysed by purine-nucleoside/S-methyl-5'-thioadenosine phosphorylase / adenosine deaminase: TH3_16545.
- trans-Anhydromevalonate 5-phosphate <=> Isopentenyl phosphate. trans-Anhydromevalonate 5-phosphate <=> Isopentenyl phosphate + CO2 (R12895, EC 4.1.1.126). Catalysed by flavin prenyltransferase: TH3_14610.
- 5-Oxopentanoate <=> Glutarate. 5-Oxopentanoate + NAD+ + H2O <=> Glutarate + NADH + H+ (R02401, EC 1.2.1.20). Catalysed by succinate-semialdehyde dehydrogenase / glutarate-semialdehyde dehydrogenase: TH3_02225, gabD, TH3_13330.
- Glutarate <=> Glutaryl-CoA. Glutarate + Succinyl-CoA <=> Glutaryl-CoA + Succinate (R13035, EC 2.8.3.-). Catalysed by glutaryl-CoA transferase: TH3_16995.
- Glutaryl-CoA <=> Crotonoyl-CoA. Glutaryl-CoA + Electron-transferring flavoprotein <=> Crotonoyl-CoA + Reduced electron-transferring flavoprotein + CO2 (R02488, EC 1.3.8.6). Catalysed by glutaryl-CoA dehydrogenase: TH3_17000.
- L-2-Aminoadipate 6-semialdehyde <=> L-2-Aminoadipate (R13037). Catalysed by L-aminoadipate-semialdehyde dehydrogenase: TH3_19220.
- L-2-Aminoadipate <=> 2-Oxoadipate. L-2-Aminoadipate + 2-Oxoglutarate <=> 2-Oxoadipate + L-Glutamate (R01939, EC 2.6.1.39). Catalysed by 2-aminoadipate transaminase: TH3_19225.
- 2-Phosphoglycolate <=> Glycolate. 2-Phosphoglycolate + H2O <=> Glycolate + Orthophosphate (R01334, EC 3.1.3.18). Catalysed by phosphoglycolate phosphatase: TH3_06170, TH3_09885, TH3_12495.
- Glycolate + Oxygen <=> Glyoxylate + Hydrogen peroxide (R00475, EC 1.1.3.15). Catalysed by glycolate dehydrogenase FAD-linked subunit: TH3_17890; glycolate dehydrogenase FAD-binding subunit: TH3_17885; glycolate dehydrogenase iron-sulfur subunit: TH3_17880.
- Hydroxypyruvate <=> D-Glycerate. D-Glycerate + NADP+ <=> Hydroxypyruvate + NADPH + H+ (R01392, EC 1.1.1.79, 1.1.1.81). Catalysed by glyoxylate/hydroxypyruvate reductase: TH3_20195.
- Demethylmenaquinol <=> Menaquinol. Demethylmenaquinol + S-Adenosyl-L-methionine <=> Menaquinol + S-Adenosyl-L-homocysteine (R09736, EC 2.1.1.163). Catalysed by demethylmenaquinone methyltransferase / 2-methoxy-6-polyprenyl-1,4-benzoquinol methylase: TH3_00605.
- 2-Polyprenyl-6-methoxyphenol <=> 2-Methoxy-6-all-trans-polyprenyl-1,4-benzoquinol. 2-Polyprenyl-6-methoxyphenol + Oxygen <=> 2-Methoxy-6-all-trans-polyprenyl-1,4-benzoquinol + H2O (R12658, EC 1.14.13.-). Catalysed by 2-octaprenyl-6-methoxyphenol hydroxylase: TH3_07580, TH3_18955.
- D-Xylulose <=> D-Xylulose 5-phosphate. ATP + D-Xylulose <=> ADP + D-Xylulose 5-phosphate (R01639, EC 2.7.1.17). Catalysed by xylulokinase: TH3_17675.
- 2-(1,2-Epoxy-1,2-dihydrophenyl)acetyl-CoA <=> 2-Oxepin-2(3H)-ylideneacetyl-CoA (R09837, EC 5.3.3.18). Catalysed by 2-(1,2-epoxy-1,2-dihydrophenyl)acetyl-CoA isomerase: TH3_19315.
- 3-Oxo-5,6-dehydrosuberyl-CoA <=> 5-Carboxy-2-pentenoyl-CoA. 3-Oxo-5,6-dehydrosuberyl-CoA + CoA <=> 5-Carboxy-2-pentenoyl-CoA + Acetyl-CoA (R09839, EC 2.3.1.223). Catalysed by 2-(1,2-epoxy-1,2-dihydrophenyl)acetyl-CoA isomerase: TH3_19315.
- 5-Carboxy-2-pentenoyl-CoA <=> (3S)-3-Hydroxyadipyl-CoA. 5-Carboxy-2-pentenoyl-CoA + H2O <=> (3S)-3-Hydroxyadipyl-CoA (R06942, EC 4.2.1.17). Catalysed by enoyl-CoA hydratase: TH3_20885.
- (3S)-3-Hydroxyadipyl-CoA <=> 3-Oxoadipyl-CoA. (3S)-3-Hydroxyadipyl-CoA + NAD+ <=> 3-Oxoadipyl-CoA + NADH + H+ (R06941, EC 1.1.1.157). Catalysed by 3-hydroxybutyryl-CoA dehydrogenase: TH3_17670.
- 3-Oxoadipyl-CoA <=> Succinyl-CoA. Succinyl-CoA + Acetyl-CoA <=> CoA + 3-Oxoadipyl-CoA (R00829, EC 2.3.1.16). Catalysed by acetyl-CoA acyltransferase: TH3_19295.
- 3,4-Dihydroxy-L-phenylalanine <=> 4,5-seco-Dopa. 3,4-Dihydroxy-L-phenylalanine + Oxygen <=> 4,5-seco-Dopa (R08836, EC 1.13.11.-). Catalysed by 4,5-DOPA dioxygenase extradiol: TH3_07650.
- Coproporphyrin III <=> Fe-coproporphyrin III. Fe-coproporphyrin III + 2 H+ <=> Coproporphyrin III + Fe2+ (R11329, EC 4.99.1.9). Catalysed by protoporphyrin/coproporphyrin ferrochelatase: TH3_20060.
- (Z)-But-2-ene-1,2,3-tricarboxylate <=> (2S,3R)-3-Hydroxybutane-1,2,3-tricarboxylate. (2S,3R)-3-Hydroxybutane-1,2,3-tricarboxylate <=> (Z)-But-2-ene-1,2,3-tricarboxylate + H2O (R04425, EC 4.2.1.99). Catalysed by aconitate hydratase A / 2-methylisocitrate dehydratase: TH3_17195.
- Oxaloacetate <=> L-Aspartate. L-Aspartate + 2-Oxoglutarate <=> Oxaloacetate + L-Glutamate (R00355, EC 2.6.1.1). Catalysed by aspartate aminotransferase: TH3_16445.
- Glycine <=> 5-Aminolevulinate. Succinyl-CoA + Glycine <=> 5-Aminolevulinate + CoA + CO2 (R00830, EC 2.3.1.37). Catalysed by 5-aminolevulinate synthase: TH3_06795.
- Sirohydrochlorin <=> Siroheme. Siroheme + 2 H+ <=> Fe2+ + Sirohydrochlorin (R02864, EC 4.99.1.4). Catalysed by uroporphyrin-III C-methyltransferase / precorrin-2 dehydrogenase / sirohydrochlorin ferrochelatase: TH3_12875.
- N-Acetyl-L-citrulline <=> L-Citrulline. N-Acetyl-L-citrulline + H2O <=> Acetate + L-Citrulline (R09107, EC 3.5.1.16). Catalysed by acetylornithine deacetylase: TH3_00125, TH3_05115, TH3_10915.
- Anthraniloyl-CoA <=> 2-Methylquinolin-4-ol. Anthraniloyl-CoA + 2 Malonyl-CoA <=> 2-Methylquinolin-4-ol + 3 CO2 + 3 CoA (R12049, EC 2.3.1.-). Catalysed by acyl carrier protein: TH3_12295, TH3_13915, TH3_13920.
- Indoleglycerol phosphate <=> Indole. Indoleglycerol phosphate <=> Indole + D-Glyceraldehyde 3-phosphate (R02340, EC 4.2.1.20). Catalysed by tryptophan synthase alpha chain: TH3_19595; tryptophan synthase beta chain: TH3_19590.
- Acetate <=> Acetyl-CoA. ATP + Acetate + CoA <=> AMP + Diphosphate + Acetyl-CoA (R00235, EC 6.2.1.1). Catalysed by acetyl-CoA synthetase: TH3_00255, TH3_18865.
- D-Glucose 1-phosphate <=> UDP-glucose. UTP + D-Glucose 1-phosphate <=> Diphosphate + UDP-glucose (R00289, EC 2.7.7.9). Catalysed by UTP--glucose-1-phosphate uridylyltransferase: TH3_12075.
- 5,10-Methylenetetrahydrofolate <=> 5-Methyltetrahydrofolate. 5-Methyltetrahydrofolate + NAD+ <=> 5,10-Methylenetetrahydrofolate + NADH + H+ (R07168, EC 1.5.1.54). Catalysed by methylenetetrahydrofolate reductase (NADH): TH3_16045.
- Thiamin monophosphate <=> Thiamine. Thiamin monophosphate + H2O <=> Thiamine + Orthophosphate (R02135, EC 3.1.3.1). Catalysed by alkaline phosphatase: TH3_14820.
- 2-trans,6-trans-Farnesal <=> Farnesoic acid. 2-trans,6-trans-Farnesal + NAD+ + H2O <=> Farnesoic acid + NADH + H+ (R08146, EC 1.2.1.3). Catalysed by aldehyde dehydrogenase (NAD+): TH3_10130, TH3_17320.
- (S)-Malate <=> Glyoxylate. (S)-Malate + CoA <=> Acetyl-CoA + H2O + Glyoxylate (R00472, EC 2.3.3.9). Catalysed by malate synthase: TH3_01125.
- Dethiobiotin <=> Biotin. Dethiobiotin + Sulfur donor + 2 S-Adenosyl-L-methionine + 2 e- + 2 H+ <=> Biotin + 2 L-Methionine + 2 5'-Deoxyadenosine (R01078, EC 2.8.1.6). Catalysed by biotin synthase: TH3_20570.
- Maleic acid <=> Fumarate (R01087, EC 5.2.1.1). Catalysed by maleate isomerase: TH3_02605.
- L-Threonine <=> 2-Oxobutanoate. L-Threonine <=> 2-Oxobutanoate + Ammonia (R00996, EC 4.3.1.19). Catalysed by threonine dehydratase: eutB, TH3_08355, TH3_08585, TH3_10135.
- S-Adenosyl-L-homocysteine <=> S-Ribosyl-L-homocysteine. S-Adenosyl-L-homocysteine + H2O <=> S-Ribosyl-L-homocysteine + Adenine (R00194, EC 3.2.2.9). Catalysed by adenosylhomocysteine nucleosidase: TH3_19565.
- 7,8-Dihydroneopterin 3'-triphosphate <=> 6-Pyruvoyltetrahydropterin. 7,8-Dihydroneopterin 3'-triphosphate <=> 6-Pyruvoyltetrahydropterin + Triphosphate (R04286, EC 4.2.3.12). Catalysed by 6-pyruvoyltetrahydropterin/6-carboxytetrahydropterin synthase: TH3_04335.

Name of this pathway: Metabolic pathways - Thalassospira xiamenensis
KEGG pathway txi01100
